# Nitrogen cycle - Capnocytophaga sp. FDAARGOS_737
KEGG pathway capf01310
Organism: Capnocytophaga sp. FDAARGOS_737 (Prokaryotes > Bacteria > Bacteroidota > Capnocytophaga)
The steps and any description are KEGG's general ones. This genome's genes are matched to them by orthology.
Only part of this genome's gene assignments is listed here.
Class: Pathway map

Reactions
  Nitrite => Nitric oxide. Nitric oxide + H2O + Ferricytochrome c <=> Nitrite + Ferrocytochrome c + H+ (R00783, EC 1.7.2.1). Catalysed by nitrite reductase (NO-forming): nirK (FOC45_06355).
  Nitrite => Nitric oxide. Nitric oxide + H2O + Oxidized azurin <=> Nitrite + Reduced azurin + H+ (R00785, EC 1.7.2.1). Catalysed by nitrite reductase (NO-forming): nirK.
  Nitric oxide => Nitrous oxide. 2 Nitric oxide + 2 Ferrocytochrome c + 2 H+ <=> Nitrous oxide + 2 Ferricytochrome c + H2O (R00294, EC 1.7.2.5). Catalysed by nitric oxide reductase subunit B: FOC45_07820.
  Nitrite => Ammonia. Ammonia + 2 H2O + 6 Ferricytochrome c <=> Nitrite + 6 Ferrocytochrome c + 6 H+ (R05712, EC 1.7.2.2). Catalysed by nitrite reductase (cytochrome c-552): nrfA (FOC45_00735); cytochrome c nitrite reductase small subunit: nrfH (FOC45_00730).
